Xenobiotics metabolism in Salmonella enterica subsp enterica serovar Agona str 62 H 72
Subsystem of AGORA2 Salmonella enterica subsp enterica serovar Agona str 62 H 72, a genome-scale metabolic model of Salmonella enterica subsp enterica serovar Agona str 62 H 72, version 2.01. It holds 45 reactions and 41 genes.

1. alcophosphamide:NAD+ oxidoreductase
   Aldophosphamide + H+ + NADH <-> Alcophosphamide + NAD+  (cytosol)
   Genes: WP_000152567.1 or WP_000864936.1 or SA62_RS16500 or SA62_RS24955 or SA62_RS27865

2. 2-carboxybenzaldehyde dehydrogenase
   H2O + NAD+ + o-Formylbenzoic acid <-> 2 H+ + NADH + Phthalate  (cytosol)
   Genes: SA62_RS11275 or WP_000799940.1 or WP_001289141.1

3. 2-Hydroxy-6-oxo-6-(2-carboxyphenyl)-hexa-2,4-dienoate hydrolase
   2-Hydroxy-6-oxo-6-(2-carboxyphenyl)-hexa-2,4-dienoate + H2O <-> H+ + 2-Oxopent-4-enoate + Phthalate  (cytosol)
   Genes: WP_001098923.1 or SA62_RS20245

4. 2-Hydroxy-6-oxo-(2-aminophenyl)-hexa-2,4-dienoate benzoylhydrolase
   2-Hydroxy-6-oxo-(2-aminophenyl)-hexa-2,4-dienoate + H2O <-> anthranilate + H+ + 2-Oxopent-4-enoate  (cytosol)
   Genes: WP_001098923.1 or SA62_RS20245

5. 2-Hydroxy-6-oxo-octa-2,4-dienoate acylhydrolase
   2-Hydroxy-6-oxo-octa-2,4-dienoate + H2O <-> H+ + 2-Oxopent-4-enoate + Propionate  (cytosol)
   Genes: WP_001098923.1 or SA62_RS20245

6. Cyclohexylamine:oxygen oxidoreductase (deaminating)
   Cyclohexylamine + H2O + O2 -> Cyclohexanone + Hydrogen peroxide + Ammonium  (cytosol)
   Genes: WP_000989185.1 or SA62_RS20970

7. cyclohexane-1,2-dione acylhydrolase (decyclizing)
   6-Oxohexanoate + H+ <-> Cyclohexan-1,2-dione + H2O  (cytosol)
   Genes: SA62_RS27540

8. Cyanohydrin benzaldehyde-lyase
   Cyanohydrin <-> hydrogen cyanide + Ketone  (cytosol)
   Genes: WP_001186148.1

9. cis-2-Chloro-4-carboxymethylenebut-2-en-1,4-olide cis-trans-isomerase
   cis-2-Chlorodienelactone <-> trans-2-Chlorodienelactone  (cytosol)
   Genes: SA62_RS27535

10. cis-3-Chloro-2-propene-1-ol:NAD+ oxidoreductase
   cis-3-Chloro-2-propene-1-ol + NAD+ <-> cis-3-Chloroallyl aldehyde + H+ + NADH  (cytosol)
   Genes: WP_000864936.1 or WP_000152567.1 or SA62_RS27865 or SA62_RS16500 or SA62_RS24955

11. Cephalosporin-C acetylhdrolase
   Cephalosporin C + H2O <-> Acetate + Deacetylcephalosporin C + H+  (cytosol)
   Genes: WP_000213959.1

12. 2,2-Dialkylglycine carboxylyase(amino-transferring)
   2,2-Dialkylglycine + 2 H+ + Pyruvate <-> L-alanine + CO2 + Dialkyl ketone  (cytosol)
   Genes: WP_000780210.1

13. Malonyl-CoA:3,4-dichloroaniline N-malonyltransferase
   3,4-Dichloroaniline + Malonyl-CoA <-> N-(3,4-Dichlorophenyl)-malonamate + CoA  (cytosol)
   Genes: SA62_RS17335 or WP_000200329.1

14. Dichloromethane chloride-lyase (chloride-hydrolysing)
   Dichloromethane + H2O <-> 2 Hydrochloric Acid + formaldehyde  (cytosol)
   Genes: SA62_RS13015 or SA62_RS07515 or WP_000281716.1

15. formaldehyde:NAD+ oxidoreductase (mycothiol-formylating)
   formaldehyde + Mycothiol + NAD+ <-> H+ + NADH + S-Formylmycothiol  (cytosol)
   Genes: SA62_RS11275 or WP_000799940.1 or WP_001289141.1

16. 5,6-dihydro-5-fluorouracil amidohydrolase
   5,6-Dihydro-5-fluorouracil + H2O <-> alpha-Fluoro-beta-ureidopropionic acid + H+  (cytosol)
   Genes: SA62_RS15225

17. 5-deoxy-5-fluorocytidine aminohydrolase
   5-Deoxy-5-fluorocytidine + H2O + H+ <-> 5-Deoxy-5-fluorouridine + Ammonium  (cytosol)
   Genes: SA62_RS17605

18. N-Formimino-L-aspartate iminohydrolase
   H2O + N-Formimino-L-aspartate <-> N-Formyl-L-aspartate + Ammonium  (cytosol)
   Genes: SA62_RS17680

19. ATP:5-fluorodeoxyuridine 5-phosphotransferase
   5-Fluorodeoxyuridine + ATP <-> 5-Fluorodeoxyuridine monophosphate + ADP  (cytosol)
   Genes: WP_001173663.1

20. fluoroacetaldehyde:L-threonine aldehydetransferase
   Fluoroacetaldehyde + L-threonine <-> 4-Fluoro-L-threonine + Acetaldehyde  (cytosol)
   Genes: WP_000588965.1

21. ATP:5-fluorouridine 5-phosphotransferase
   5-Fluorouridine + ATP <-> 5-Fluorouridine monophosphate + ADP  (cytosol)
   Genes: WP_000806795.1 or SA62_RS08820

22. 5-fluorouridine monophosphate:diphosphate phospho-alpha-D-ribosyl-transferase
   5-Fluorouracil + H+ + 5-Phospho-alpha-D-ribose 1-diphosphate <-> 5-Fluorouridine monophosphate + Diphosphate  (cytosol)
   Genes: WP_010835850.1 or SA62_RS08360

23. ATP:guanidinoethyyl-methyl-phosphate phosphotransferase
   ATP + Guanidinoethyl methyl phosphate <-> ADP + H+ + N-Phosphoguanidinoethyl methyl phosphate  (cytosol)
   Genes: SA62_RS15100 or WP_000529555.1

24. Trichloroethanol:NAD+ Oxidoreductase, EC 1.1.1.1
   Chloral Hydrate + H+ + NADH -> Trichloroethanol + H2O + NAD+  (cytosol)
   Genes: SA62_RS27865 or SA62_RS16500 or SA62_RS24955 or WP_000152567.1 or WP_000864936.1

25. 4-Hydroxymethylsalicylaldehyde: NAD+ Oxidoreductase
   2-Hydroxy-4-hydroxymethyl-benzaldehyde + H2O + NAD+ <-> 4-Hydroxymethylsalicylate + 2 H+ + NADH  (cytosol)
   Genes: WP_001289141.1 or WP_000799940.1 or SA62_RS11275

26. 1-Hydroxy-2-naphthaldehyde: NAD+ Oxidoreductase
   1-Hydroxy-2-naphthaldehyde + H2O + NAD+ <-> 1-Hydroxy-2-naphthoate + 2 H+ + NADH  (cytosol)
   Genes: SA62_RS11275 or WP_000799940.1 or WP_001289141.1

27. 2-hydroxy-6-oxocyclohexane-1-carbonyl-CoA hydrolase (decyclizing)
   6-Oxo-2-hydroxycyclohexane-1-carboxyl-CoA + H2O <-> 3-Hydroxypimelyl-CoA + H+  (cytosol)
   Genes: SA62_RS27625 or WP_000425488.1

28. 6-oxocyclohex-1-ene-1-carbonyl-CoA hydrolase (decyclizing)
   6-Ketoxycyclohex-1-ene-1-carboxyl-CoA + 2 H2O <-> 3-Hydroxypimelyl-CoA + H+  (cytosol)
   Genes: SA62_RS20245 or WP_001098923.1

29. 4-hydroxy-5-phenyltetrahydro-1,3-oxazin-2-one:NAD+ oxidoreductase
   4-Hydroxy-5-phenyltetrahydro-1,3-oxazin-2-one + NAD+ <-> 5-Phenyl-1,3-oxazinane-2,4-dione + H+ + NADH  (cytosol)
   Genes: WP_000152567.1 or WP_000864936.1 or SA62_RS24955 or SA62_RS16500 or SA62_RS27865

30. 3-Isopropylbut-3-enoyl-CoA thioesterase
   3-Isopropylbut-3-enoyl-CoA + H2O <-> 3-Isopropylbut-3-enoic acid + CoA + 2 H+  (cytosol)
   Genes: SA62_RS27625 or WP_000425488.1

31. 4-Isopropenyl-2-oxy-cyclohexanecarboxyl-CoA Hydrolase
   4-Isopropenyl-2-ketocyclohexane-1-carboxyl-CoA + H2O <-> 3-Isopropenylpimelyl-CoA + H+  (cytosol)
   Genes: SA62_RS20245 or WP_001098923.1

32. 2-Ketocyclohexane-1-carboxyl-CoA Hydrolase
   2-Oxocyclohexane-1-carbonyl-CoA + H2O <-> 2 H+ + Pimeloyl-CoA  (cytosol)
   Genes: WP_000425488.1 or SA62_RS27625

33. ATP:5-methyldeoxycytidine-5-phosphate phosphotransferase
   ATP + Deoxy-5-methylcytidylate <-> 5-Methyldeoxycytidine diphosphate + ADP  (cytosol)
   Genes: WP_000224567.1

34. 3-Methylsalicylaldehyde: NAD+ Oxidoreductase
   H2O + 2-Hydroxy-3-methylbenzaldehyde + NAD+ <-> 3-Methylsalicylate + 2 H+ + NADH  (cytosol)
   Genes: WP_000799940.1 or WP_001289141.1 or SA62_RS11275

35. 1-Naphthaldehyde: NAD+ Oxidoreductase
   1-Naphthaldehyde + H2O + NAD+ <-> alpha-Naphthoic acid + 2 H+ + NADH  (cytosol)
   Genes: SA62_RS11275 or WP_001289141.1 or WP_000799940.1

36. 2-Naphthaldehyde: NAD+ Oxidoreductase
   2-Naphthaldehyde + H2O + NAD+ <-> beta-Naphthoic acid + 2 H+ + NADH  (cytosol)
   Genes: SA62_RS11275 or WP_001289141.1 or WP_000799940.1

37. 6-Oxo-2-hydroxy-7-(4-chlorophenyl)-3,8,8-trichloroocta-2E,4E,7E-trienoate hydrolase
   6-Oxo-2-hydroxy-7-(4-chlorophenyl)-3,8,8-trichloroocta-2E,4E,7E- trienoate + H2O <-> 2-(4-Chlorophenyl)-3,3-dichloropropenoate + H+ + 2-Hydroxy-3-chloropenta-2,4-dienoate  (cytosol)
   Genes: SA62_RS20245 or WP_001098923.1

38. Penicillin hydrolase
   H2O + Penicillin <-> H+ + Penicilloic acid  (cytosol)
   Genes: SA62_RS15225

39. Penicillin G Hydrolase
   H2O + Penicillin G -> Benzylpenicilloic acid + H+  (cytosol)
   Genes: SA62_RS15225

40. Paraoxon Hydrolase
   H2O + Paraoxon <-> 4-nitrophenolate + Diethylphosphoric acid + H+  (cytosol)
   Genes: WP_001079739.1 or SA62_RS20895

41. Parathion Hydrolase
   H2O + Parathion <-> 4-nitrophenolate + Diethylthiophosphoric acid + H+  (cytosol)
   Genes: WP_001079739.1 or SA62_RS20895

42. 2-phenyl-1,3-propanediol monocarbamate:NAD+ oxidoreductase
   2-Phenyl-1,3-propanediol monocarbamate + NAD+ <-> 3-Carbamoyl-2-phenylpropionaldehyde + H+ + NADH  (cytosol)
   Genes: SA62_RS24955 or SA62_RS16500 or SA62_RS27865 or WP_000152567.1 or WP_000864936.1

43. trans-3-Chloro-2-propene-1-ol:NAD+ oxidoreductase
   NAD+ + trans-3-Chloro-2-propene-1-ol <-> H+ + NADH + trans-3-Chloroallyl aldehyde  (cytosol)
   Genes: WP_000864936.1 or WP_000152567.1 or SA62_RS16500 or SA62_RS24955 or SA62_RS27865

44. 6-thioinosine 5-monophosphate:NAD+ oxidoreductase
   6-Thioinosine 5-monophosphate + H2O + NAD+ <-> 6-Thioxanthine 5-monophosphate + H+ + NADH  (cytosol)
   Genes: WP_000944174.1

45. ATP:viomycin O-phosphotransferase
   ATP + Viomycin <-> ADP + H+ + O-Phosphoviomycin  (cytosol)
   Genes: SA62_RS16275 or WP_000002900.1